Citrate cycle (TCA cycle) in an organism or community that the file does not name
Subsystem of FNED7-bin-2_model_KBase_model (celawson87/reverseEcology), a genome-scale metabolic model of an organism or community that the file does not name. It holds 10 reactions and 9 genes.
The model file names no subsystems; reactions are grouped by the subsystem or pathway that their identifiers have in BiGG, VMH, KEGG or MetaCyc, so a group may be only a fragment of its pathway.

1. (S)-malate:NAD+ oxidoreductase (rxn00248_c0), EC 1.1.1.299, 1.1.1.37
   NAD + L-Malate ⇌ NADH + Oxaloacetate + H+  (cytosol_0)
   Genes: ((FNED7-bin-2.genome.CDS.2138)) or ((FNED7-bin-2.genome.CDS.2138))

2. acetyl CoA oxaloacetate C acetyltransferase thioester hydrolysing (rxn00256_c0), EC 2.3.3.1, 2.3.3.16, 2.3.3.3
   H2O + Acetyl-CoA + Oxaloacetate → CoA + H+ + Citrate  (cytosol_0)
   Genes: ((FNED7-bin-2.genome.CDS.1839)) or ((FNED7-bin-2.genome.CDS.1944))

3. citrate hydro lyase cis aconitate forming (rxn00974_c0), EC 4.2.1.3, 4.2.1.4
   Citrate ⇌ H2O + cis-Aconitate  (cytosol_0)
   Genes: FNED7-bin-2.genome.CDS.1270

4. isocitrate hydro lyase cis aconitate forming (rxn01388_c0), EC 4.2.1.3
   Isocitrate ⇌ H2O + cis-Aconitate  (cytosol_0)
   Genes: FNED7-bin-2.genome.CDS.1270

5. Succinate:CoA ligase (ADP-forming) (rxn00285_c0), EC 6.2.1.5
   ATP + CoA + Succinate ⇌ ADP + Phosphate + Succinyl-CoA  (cytosol_0)
   Genes: (FNED7-bin-2.genome.CDS.2145) and (FNED7-bin-2.genome.CDS.2144)

6. S malate hydro lyase fumarate forming (rxn00799_c0), EC 4.2.1.2
   L-Malate ⇌ H2O + Fumarate  (cytosol_0)
   Genes: FNED7-bin-2.genome.CDS.1745

7. Isocitrate:NADP+ oxidoreductase (decarboxylating) (rxn01387_c0), EC 1.1.1.42
   NADP + Isocitrate ⇌ NADPH + H+ + Oxalosuccinate  (cytosol_0)
   Genes: FNED7-bin-2.genome.CDS.2137

8. oxalosuccinate carboxy lyase 2 oxoglutarate forming (rxn00199_c0), EC 1.1.1.42, 4.1.1.-
   H+ + Oxalosuccinate → CO2 + 2-Oxoglutarate  (cytosol_0)
   Genes: FNED7-bin-2.genome.CDS.2137

9. 2-Oxoglutarate:Thiamin diphosphate 2-oxidoreductase(decarboxylating (rxn00441_c0), EC 1.2.4.2
   2-Oxoglutarate + TPP + H+ → CO2 + 3-Carboxy-1-hydroxypropyl-ThPP  (cytosol_0)
   Genes: FNED7-bin-2.genome.CDS.2941

10. 3-Carboxy-1-hydroxypropyl-ThPP:lipoamde (rxn02376_c0), EC 1.2.4.2
   Lipoamide + 3-Carboxy-1-hydroxypropyl-ThPP ⇌ TPP + S-Succinyldihydrolipoamide  (cytosol_0)
   Genes: FNED7-bin-2.genome.CDS.2941